Inositol phosphate metabolism in Bacteroides vulgatus ERR1204045
Subsystem of AGORA2 Bacteroides vulgatus ERR1204045, a genome-scale metabolic model of Bacteroides vulgatus ERR1204045, version 2.01. It holds 4 reactions and 2 genes.

1. Myo-inositol-1-phosphate isomerase (MI1PI), EC 5.5.1.4
   1D-myo-inositol 1-phosphate(2-) <-> D-Glucose 6-phosphate  (cytosol)
   Genes: ERR1204045.contigs.RAST.CDS.3918

2. Myo-Inositol 1-Phosphatase (MI1PP), EC 3.1.3.25
   Water + 1D-myo-inositol 1-phosphate(2-) -> myo-inositol + hydrogenphosphate  (cytosol)
   Genes: ERR1204045.contigs.RAST.CDS.1974

3. Myo-Inositol 3-Phosphatase (MI3PP), EC 3.1.3.25
   Water + 1D-myo-inositol 3-phosphate(2-) -> myo-inositol + hydrogenphosphate  (cytosol)
   Genes: ERR1204045.contigs.RAST.CDS.1974

4. Myo-Inositol 4-Phosphatase (MI4PP), EC 3.1.3.25
   Water + 1D-myo-inositol 4-phosphate(2-) -> myo-inositol + hydrogenphosphate  (cytosol)
   Genes: ERR1204045.contigs.RAST.CDS.1974